One subsystem of AGORA2 Clostridium clostridioforme 90A8, a genome-scale metabolic model of Clostridium clostridioforme 90A8, version 2.01: 7 reactions and 20 genes.

reaction | equation | compartment | EC | gene rule | PMID
UDP-apiose:apigenin 7-O-beta-D-glucoside 2-O-beta-D-apiofuranosyltransferase | Apigenin 7-O-beta-D-glucoside + UDP-apiose <-> Apigenin 7-O-[beta-D-apiosyl-(1->2)-beta-D-glucoside] + H+ + UDP | cytosol | - | HMPREF1090_RS13855 | -
ATP:L-arabinose 1-phosphotransferase | L-arabinose + ATP <-> ADP + beta-L-Arabinose 1-phosphate | cytosol | - | WP_002594454.1 or HMPREF1090_RS12845 or HMPREF1090_RS12345 | -
a-galactosidase (stachyose) | H2O + Stachyose <-> D-Galactose + Raffinose | cytosol | 3.2.1.22 | HMPREF1090_RS09630 or WP_002593489.1 or HMPREF1090_RS05635 or WP_002584487.1 or HMPREF1090_RS25435 or HMPREF1090_RS03755 | -
Raffinose galactohydrolase | H2O + Raffinose -> D-Galactose + Sucrose | cytosol | 3.2.1.22 | WP_002593489.1 or HMPREF1090_RS09630 or HMPREF1090_RS05635 or WP_002584487.1 or HMPREF1090_RS03755 or HMPREF1090_RS25435 | -
sucrose hydrolyzing enzyme | H2O + Sucrose -> D-Fructose + D-glucose | cytosol | 3.2.1.26 | (WP_002584489.1 or HMPREF1090_RS09635 or HMPREF1090_RS09640) or (HMPREF1090_RS09645 or HMPREF1090_RS09650 or HMPREF1090_RS09655) | -
raffinose hydrolyzing enzyme | H2O + Raffinose -> D-Fructose + Melibiose | cytosol | 3.2.1.26 | HMPREF1090_RS01540 or HMPREF1090_RS26100 or HMPREF1090_RS01135 or HMPREF1090_RS15155 | -
a-galactosidase (melibiose) | H2O + Melibiose -> D-Galactose + D-glucose | cytosol | 3.2.1.22 | HMPREF1090_RS09630 or WP_002593489.1 or HMPREF1090_RS03755 or HMPREF1090_RS25435 or WP_002584487.1 or HMPREF1090_RS05635 | -

Subsystem: Plant polysaccharide degradation